JX_bin_9_pep (JianfengLiu1/Biohydrogen_GEMs_iMeta): Reactions with no subsystem
Organism: an organism or community that the file does not name
126 reactions and 3 genes.

reaction | equation | compartment | EC | gene rule | PMID
DHNAOT_1: 1 4 dihydroxy 2 naphthoate octaprenyltransferase | 1,4-Dihydroxy-2-naphthoate + Nicotinamide adenine dinucleotide + All-trans-Octaprenyl diphosphate → 2-Demethylmenaquinone 8 + CO2 + Nicotinamide adenine dinucleotide - reduced + Diphosphate | cytosol | - | - | -
GLNS_1: Glutamine synthetase | ATP + L-Glutamate + Ammonia → ADP + L-Glutamine + Phosphate | cytosol | - | JX_bin_9_GM000125 | -
Growth: Biomass reaction | 0.000223 10-Formyltetrahydrofolate + 0.513689 L-Alanine + 0.000223 S-Adenosyl-L-methionine + 0.295792 L-Arginine + 0.241055 L-Asparagine + 0.241055 L-Aspartate + 54.1248 ATP + 0.005205 Calcium + 0.005205 Chloride + 0.000576 Coenzyme A + 0.0001 Co2+ + 0.133508 CTP + 0.000709 Copper + 0.09158 L-Cysteine + 0.026166 DATP + 0.027017 DCTP + 0.027017 DGTP + 0.026166 DTTP + 0.000223 Flavin adenine dinucleotide oxidized + 0.006715 Fe2+ + 0.007808 Iron (Fe3+) + 0.26316 L-Glutamine + 0.26316 L-Glutamate + 0.612638 Glycine + 0.215096 GTP + 48.6015 H2O + 0.094738 L-Histidine + 0.290529 L-Isoleucine + 0.195193 Potassium + 0.450531 L-Leucine + 0.343161 L-Lysine + 0.153686 L-Methionine + 0.008675 Magnesium + 0.000223 5,10-Methylenetetrahydrofolate + 0.000691 Manganese + 0.0001 Menaquinol 8 + 0.001831 Nicotinamide adenine dinucleotide + 0.000447 Nicotinamide adenine dinucleotide phosphate + 0.185265 L-Phenylalanine + 0.221055 L-Proline + 0.000223 Pyridoxal 5'-phosphate + 0.000223 Riboflavin C17H20N4O6 + 0.215792 L-Serine + 0.004338 Sulfate + 0.000223 5,6,7,8-Tetrahydrofolate + 0.000223 Thiamine diphosphate + 0.253687 L-Threonine + 0.056843 L-Tryptophan + 0.137896 L-Tyrosine + 0.1 Undecaprenyl-diphospho-N-acetylmuramoyl-(N-acetylglucosamine)-L-ala-D-glu-meso-2,6-diaminopimeloyl-D-ala-D-ala + 0.144104 UTP + 0.423162 L-Valine + 0.000341 Zinc → 53.95 ADP + 53.95 H+ + 53.9457 Phosphate + 0.773903 Diphosphate | cytosol | - | - | -
MECDPDH3_syn: 2C-methyl-D-erythritol 2,4 cyclodiphosphate dehydratase (FRDX) | 2-C-methyl-D-erythritol 2,4-cyclodiphosphate + 2 Reduced ferredoxin + H+ → 2 Oxidized ferredoxin + 1-hydroxy-2-methyl-2-(E)-butenyl 4-diphosphate + H2O | cytosol | - | JX_bin_9_GM000855 | -
PREN: Prenyl transferase | Farnesyl diphosphate + 4 Isopentenyl diphosphate → All-trans-Heptaprenyl diphosphate + 4 Diphosphate | cytosol | - | - | -
UREA_1: Urease | H2O + Urea → CO2 + 2 Ammonia | cytosol | - | - | -
aratyr2: Aromatic amino acid aminotransferase tyrosine | (S)-3-Methyl-2-oxopentanoate + L-Tyrosine ⇌ 3-(4-Hydroxyphenyl)pyruvate + L-Isoleucine | cytosol | - | - | -
EX_23camp_e: 2',3'-Cyclic AMP exchange | 2',3'-Cyclic AMP ⇌ | extracellular space | - | - | -
EX_23cgmp_e: 2',3'-Cyclic GMP exchange | 2',3'-Cyclic GMP ⇌ | extracellular space | - | - | -
EX_23cump_e: 2',3'-Cyclic UMP exchange | 2',3'-Cyclic UMP ⇌ | extracellular space | - | - | -
EX_2mpa_e: 2 methylpropanoic acid exchange | 2 methylpropanoic acid ⇌ | extracellular space | - | - | -
EX_2obut_e: 2-Oxobutanoate exchange | 2-Oxobutanoate ⇌ | extracellular space | - | - | -
EX_3cmp_e: 3'-cmp exchange | 3 CMP ⇌ | extracellular space | - | - | -
EX_3gmp_e: 3'-GMP exchange | Guanosine 3 phosphate ⇌ | extracellular space | - | - | -
EX_5mdru1p_e | 5-Methylthio-5-deoxy-D-ribulose 1-phosphate ⇌ | extracellular space | - | - | -
EX_LalaDgluMdapDala_e: L-alanine-D-glutamate-meso-2,6-diaminoheptanedioate-D-alanine exchange | L-alanine-D-glutamate-meso-2,6-diaminoheptanedioate-D-alanine ⇌ | extracellular space | - | - | -
EX_LalaDgluMdap_e: L-alanine-D-glutamate-meso-2,6-diaminoheptanedioate exchange | L-alanine-D-glutamate-meso-2,6-diaminoheptanedioate ⇌ | extracellular space | - | - | -
EX_LalaLglu_e: L-alanine-L-glutamate exchange | L-alanine-L-glutamate ⇌ | extracellular space | - | - | -
EX_Larab_e: Alpha L Arabinan exchange | Alpha L Arabinan ⇌ | extracellular space | - | - | -
EX_acald_e: Acetaldehyde exchange | Acetaldehyde ⇌ | extracellular space | - | - | -
EX_acgam_e: N-Acetyl-D-glucosamine exchange | N-Acetyl-D-glucosamine ⇌ | extracellular space | - | - | -
EX_acnam_e: N-Acetylneuraminate exchange | N-Acetylneuraminate ⇌ | extracellular space | - | - | -
EX_actn__R_e: EX actn R LPAREN e RPAREN | R Acetoin ⇌ | extracellular space | - | - | -
EX_ade_e: Adenine exchange | Adenine ⇌ | extracellular space | - | - | -
EX_ala__L_e: L-Alanine exchange | L-Alanine ⇌ | extracellular space | - | - | -
EX_anhgm_e: N-Acetyl-D-glucosamine(anhydrous)N-Acetylmuramic acid exchange | N-Acetyl-D-glucosamine(anhydrous)N-Acetylmuramic acid ⇌ | extracellular space | - | - | -
EX_arab__L_e: L-Arabinose exchange | L-Arabinose ⇌ | extracellular space | - | - | -
EX_araban__L_e: Alpha-L-Arabinan (3 subunits) exchange | Alpha-L-Arabinan (3 subunits) ⇌ | extracellular space | - | - | -
EX_arg__L_e: L-Arginine exchange | L-Arginine ⇌ | extracellular space | - | - | -
EX_asn__L_e: L-Asparagine exchange | L-Asparagine ⇌ | extracellular space | - | - | -
EX_asp__L_e: L-Aspartate exchange | L-Aspartate ⇌ | extracellular space | - | - | -
EX_bz_e: Benzoate exchange | Benzoate ⇌ | extracellular space | - | - | -
EX_ca2_e: Calcium exchange | Calcium ⇌ | extracellular space | 3.6.3.8 | - | -
EX_cit_e: Citrate exchange | Citrate ⇌ | extracellular space | - | - | -
EX_citr__L_e: L-Citrulline exchange | L-Citrulline ⇌ | extracellular space | - | - | -
EX_cl_e: Chloride exchange | Chloride ⇌ | extracellular space | - | - | -
EX_co2_e: CO2 exchange | CO2 ⇌ | extracellular space | - | - | -
EX_cobalt2_e: Co2+ exchange | Co2+ ⇌ | extracellular space | - | - | -
EX_cu2_e: Cu2+ exchange | Copper ⇌ | extracellular space | - | - | -
EX_cys__L_e: L-Cysteine exchange | L-Cysteine ⇌ | extracellular space | - | - | -
EX_cytd_e: Cytidine exchange | Cytidine ⇌ | extracellular space | - | - | -
EX_dad_2_e: Deoxyadenosine exchange | Deoxyadenosine ⇌ | extracellular space | - | - | -
EX_dcyt_e: Deoxycytidine exchange | Deoxycytidine ⇌ | extracellular space | - | - | -
EX_dgsn_e: Deoxyguanosine exchange | Deoxyguanosine ⇌ | extracellular space | - | - | -
EX_din_e: Deoxyinosine exchange | Deoxyinosine ⇌ | extracellular space | - | - | -
EX_duri_e: Deoxyuridine exchange | Deoxyuridine ⇌ | extracellular space | - | - | -
EX_fald_e: Formaldehyde exchange | Formaldehyde ⇌ | extracellular space | - | - | -
EX_fe2_e: Fe2+ exchange | Fe2+ ⇌ | extracellular space | - | - | -
EX_fe3_e: Fe3+ exchange | Iron (Fe3+) ⇌ | extracellular space | - | - | -
EX_fe3pyovd_kt_e: Ferrypyoverdine  P putida KT2440 specific  exchange | Ferrypyoverdine P putida KT2440 specific ⇌ | extracellular space | - | - | -
EX_fol_e: EX fol LPAREN e RPAREN | Folate ⇌ | extracellular space | - | - | -
EX_g3pe_e: Sn-Glycero-3-phosphoethanolamine exchange | Sn-Glycero-3-phosphoethanolamine ⇌ | extracellular space | - | - | -
EX_g3pg_e: Glycerophosphoglycerol exchange | Glycerophosphoglycerol ⇌ | extracellular space | - | - | -
EX_gal_bD_e: Beta D-Galactose exchange | Beta D-Galactose ⇌ | extracellular space | - | - | -
EX_galt_e: Galactitol exchange | Galactitol ⇌ | extracellular space | - | - | -
EX_galur_e: D-Galacturonate exchange | D-Galacturonate ⇌ | extracellular space | - | - | -
EX_gcald_e: Glycolaldehyde exchange | Glycolaldehyde ⇌ | extracellular space | - | - | -
EX_glcn_e: D-Gluconate exchange | D-Gluconate ⇌ | extracellular space | - | - | -
EX_glcur_e: D-Glucuronate exchange | D-Glucuronate ⇌ | extracellular space | - | - | -
EX_gln__L_e: L-Glutamine exchange | L-Glutamine ⇌ | extracellular space | - | - | -
EX_glu__L_e: L-Glutamate exchange | L-Glutamate ⇌ | extracellular space | - | - | -
EX_glucan4_e: Beta-1,3/1,4-glucan (Barley, n=4, Glc beta1->3,4 Glc) exchange | Beta-1,3/1,4-glucan (Barley, n=4, Glc beta1->3,4 Glc) ⇌ | extracellular space | - | - | -
EX_glucan6_e: Beta-1,3/1,4-glucan (Barley, n=6, Glc beta1->3,4 Glc) exchange | Beta-1,3/1,4-glucan (Barley, n=6, Glc beta1->3,4 Glc) ⇌ | extracellular space | - | - | -
EX_gly_e: Glycine exchange | Glycine ⇌ | extracellular space | - | - | -
EX_gthrd_e: Reduced glutathione exchange | Reduced glutathione ⇌ | extracellular space | - | - | -
EX_gua_e: Guanine exchange | Guanine ⇌ | extracellular space | - | - | -
EX_h2o_e: H2O exchange | H2O ⇌ | extracellular space | - | - | -
EX_h2s_e: Hydrogen sulfide exchange | Hydrogen sulfide ⇌ | extracellular space | - | - | -
EX_h_e: H+ exchange | H+ ⇌ | extracellular space | - | - | -
EX_his__L_e: L-Histidine exchange | L-Histidine ⇌ | extracellular space | - | - | -
EX_hxan_e: Hypoxanthine exchange | Hypoxanthine ⇌ | extracellular space | - | - | -
EX_ile__L_e: L-Isoleucine exchange | L-Isoleucine ⇌ | extracellular space | - | - | -
EX_indole_e: Indole exchange | Indole ⇌ | extracellular space | - | - | -
EX_istfrnA_e | Iron bound extracellular staphyloferrin A ⇌ | extracellular space | - | - | -
EX_istfrnB_e | Iron bound extracellular staphyloferrin B ⇌ | extracellular space | - | - | -
EX_k_e: K+ exchange | Potassium ⇌ | extracellular space | - | - | -
EX_lcts_e: Lactose exchange | Lactose ⇌ | extracellular space | - | - | -
EX_leu__L_e: L-Leucine exchange | L-Leucine ⇌ | extracellular space | - | - | -
EX_lipoate_e: Lipoate exchange | Lipoate ⇌ | extracellular space | - | - | -
EX_lmn2_e: Laminaribiose exchange | Laminaribiose ⇌ | extracellular space | - | - | -
EX_lys__L_e: L-Lysine exchange | L-Lysine ⇌ | extracellular space | - | - | -
EX_malt_e: Maltose exchange | Maltose ⇌ | extracellular space | - | - | -
EX_malttr_e: Maltotriose exchange | Maltotriose ⇌ | extracellular space | - | - | -
EX_meoh_e: Methanol exchange | Methanol ⇌ | extracellular space | - | - | -
EX_met__D_e: D-Methionine exchange | D-Methionine ⇌ | extracellular space | - | - | -
EX_met__L_e: L-Methionine exchange | L-Methionine ⇌ | extracellular space | - | - | -
EX_metglcur_e: 1-O-methyl-Beta-D-glucuronate exchange | 1-O-methyl-Beta-D-glucuronate ⇌ | extracellular space | - | - | -
EX_mg2_e: Mg exchange | Magnesium ⇌ | extracellular space | - | - | -
EX_mn2_e: Mn2+ exchange | Manganese ⇌ | extracellular space | - | - | -
EX_nac_e: Nicotinate exchange | Nicotinate ⇌ | extracellular space | - | - | -
EX_nh4_e: Ammonia exchange | Ammonium ⇌ | extracellular space | - | - | -
EX_no2_e: Nitrite exchange | Nitrite ⇌ | extracellular space | - | - | -
EX_o2_e: O2 exchange | O2 ⇌ | extracellular space | - | - | -
EX_ocdcea_e: Octadecenoate (n-C18:1) exchange | Octadecenoate (n-C18:1) ⇌ | extracellular space | - | - | -
EX_phe__L_e: L-Phenylalanine exchange | L-Phenylalanine ⇌ | extracellular space | - | - | -
EX_pi_e: Phosphate exchange | Phosphate ⇌ | extracellular space | - | - | -
EX_ppap_e: Propanoyl phosphate exchange | Propanoyl phosphate ⇌ | extracellular space | - | - | -
EX_pro__L_e: L-Proline exchange | L-Proline ⇌ | extracellular space | - | - | -
EX_progly_e: L-Prolinylglycine exchange | L-Prolinylglycine ⇌ | extracellular space | - | - | -
EX_pyovd_kt_e: Pyoverdine  P putida specific  exchange | Pyoverdine P putida specific ⇌ | extracellular space | - | - | -
EX_ribflv_e: Riboflavin exchange | Riboflavin C17H20N4O6 ⇌ | extracellular space | - | - | -
EX_ser__L_e: L-Serine exchange | L-Serine ⇌ | extracellular space | - | - | -
EX_so4_e: Sulfate exchange | Sulfate ⇌ | extracellular space | - | - | -
EX_spmd_e: Spermidine exchange | Spermidine ⇌ | extracellular space | - | - | -
EX_stfrnA_e | Staphyloferrin A ⇌ | extracellular space | - | - | -
EX_stfrnB_e | Staphyloferrin B ⇌ | extracellular space | - | - | -
EX_tartr__D_e: D-tartrate exchange | D-tartrate ⇌ | extracellular space | - | - | -
EX_thm_e: Thiamin exchange | Thiamin ⇌ | extracellular space | - | - | -
EX_thr__L_e: L-Threonine exchange | L-Threonine ⇌ | extracellular space | - | - | -
EX_thym_e: Thymine exchange | Thymine ⇌ | extracellular space | - | - | -
EX_thymd_e: Thymidine exchange | Thymidine ⇌ | extracellular space | - | - | -
EX_trp__L_e: L-Tryptophan exchange | L-Tryptophan ⇌ | extracellular space | - | - | -
EX_tyr__L_e: L-Tyrosine exchange | L-Tyrosine ⇌ | extracellular space | - | - | -
EX_ura_e: Uracil exchange | Uracil ⇌ | extracellular space | - | - | -
EX_val__L_e: L-Valine exchange | L-Valine ⇌ | extracellular space | - | - | -
EX_xan_e: Xanthine exchange | Xanthine ⇌ | extracellular space | - | - | -
EX_xtsn_e: Xanthosine exchange | Xanthosine ⇌ | extracellular space | - | - | -
EX_xyl3_e: Xylotriose exchange | Xylotriose ⇌ | extracellular space | - | - | -
EX_xyl__D_e: D-Xylose exchange | D-Xylose ⇌ | extracellular space | - | - | -
EX_xylan4_e: Xylan (4 backbone units, 1 glcur side chain) exchange | Xylan (4 backbone units, 1 glcur side chain) ⇌ | extracellular space | - | - | -
EX_xylan8_e: Xylan (8 backbone units, 2 glcur side chain) exchange | Xylan (8 backbone units, 2 glcur side chain) ⇌ | extracellular space | - | - | -
EX_xylb_e: Xylobiose exchange | Xylobiose ⇌ | extracellular space | - | - | -
EX_zn2_e: Zinc exchange | Zinc ⇌ | extracellular space | - | - | -
ACHBS2: 2-aceto-2-hydroxybutanoate synthase | 2-(alpha-Hydroxyethyl)thiamine diphosphate + 2-Oxobutanoate → (S)-2-Aceto-2-hydroxybutanoate + H+ + Thiamine diphosphate | cytosol | - | JX_bin_9_GM001228 | -
ACLSa_1: Pyruvate acetaldehydetransferase (decarboxylating) | 2 H+ + Pyruvate + Thiamine diphosphate → 2-(alpha-Hydroxyethyl)thiamine diphosphate + CO2 | cytosol | - | JX_bin_9_GM001228 | -
ACLSb_1: Acetolactate synthase | 2-(alpha-Hydroxyethyl)thiamine diphosphate + Pyruvate → (S)-2-Acetolactate + H+ + Thiamine diphosphate | cytosol | - | JX_bin_9_GM001228 | -

Genes: JX_bin_9_GM001228, JX_bin_9_GM000125, JX_bin_9_GM000855